Glutamate metabolism in Escherichia coli TW06591
Subsystem of AGORA2 Escherichia coli TW06591, a genome-scale metabolic model of Escherichia coli TW06591, version 2.01. It holds 10 reactions and 15 genes.

1. glutamate racemase (GLUR), EC 5.1.1.3
   D-Glutamate ⇌ L-glutamate  (cytosol)
   Genes: 1005515.3.4706.peg

2. 4-aminobutyrate transaminase (ABTAr), EC 2.6.1.19
   4-Aminobutanoate + 2-Oxoglutarate ⇌ L-glutamate + Succinic semialdehyde  (cytosol)
   Genes: ECTW06591_RS10140 or ECTW06591_RS18340

3. L-Alanine Transaminase (ALATA_L), EC 2.6.1.2
   2-Oxoglutarate + L-alanine ⇌ L-glutamate + Pyruvate  (cytosol)
   Genes: 1005515.3.2886.peg

4. Glutamine Synthetase (GLNS), EC 6.3.1.2
   ATP + L-glutamate + Ammonium → ADP + L-glutamine + H+ + phosphate  (cytosol)
   Genes: 1005515.3.1722_18.peg

5. glutaminase (GLUN), EC 1.4.1.13, 1.4.7.1, 3.5.1.2, 3.5.1.38, 4.3.3.6, 6.3.4.2, 6.3.5.2, 6.3.5.4, 6.3.5.5
   L-glutamine + H2O → L-glutamate + Ammonium  (cytosol)
   Genes: 1005515.3.1846.peg or 1005515.3.307.peg

6. Glutamate Decarboxylase (GLUDC), EC 4.1.1.15
   L-glutamate + H+ → 4-Aminobutanoate + CO2  (cytosol)
   Genes: ECTW06591_RS05820 or ECTW06591_RS16900

7. L-Glutamate:NADP+ oxidoreductase (transaminating) (GLUOX), EC 1.4.1.13
   2 L-glutamate + NADP+ ⇌ 2-Oxoglutarate + L-glutamine + H+ + NADPH  (cytosol)
   Genes: (ECTW06591_RS10380 or ECTW06591_RS07340) and ECTW06591_RS07345

8. glutamate synthase (NADH2) (GLUSx), EC 1.4.1.13
   2-Oxoglutarate + L-glutamine + H+ + NADH → 2 L-glutamate + NAD+  (cytosol)
   Genes: 1005515.3.3899_1.peg or 1005515.3.3900_2.peg

9. 1-pyrroline-5-carboxylate dehydrogenase (P5CD), EC 1.5.1.12
   1-Pyrroline-5-carboxylate + 2 H2O + NAD+ → L-glutamate + H+ + NADH  (cytosol)
   Genes: ECTW06591_RS20255

10. 1-pyrroline-5-carboxylate dehydrogenase (PUTA3), EC 1.5.1.12
   L-Glutamate 5-semialdehyde + H2O + NAD+ → L-glutamate + 2 H+ + NADH  (cytosol)
   Genes: ECTW06591_RS20255

Genes: ECTW06591_RS10140, ECTW06591_RS18340, 1005515.3.2886.peg, 1005515.3.1722_18.peg, ECTW06591_RS05820, ECTW06591_RS16900, 1005515.3.1846.peg, 1005515.3.307.peg, ECTW06591_RS10380, ECTW06591_RS07340, ECTW06591_RS07345, 1005515.3.4706.peg, 1005515.3.3899_1.peg, 1005515.3.3900_2.peg, ECTW06591_RS20255